One subsystem of Model Exported from COBRA Toolbox (hongzhonglu/yeast_GEM_multi_omics_analysis), a genome-scale metabolic model of Saccharomyces cerevisiae S288C: 26 reactions and 43 genes.

reaction | equation | compartment | EC | gene rule | PMID
mitochondrial alcohol dehydrogenase | acetaldehyde + H+ + NADH -> ethanol + NAD | cytoplasm | - | ADH4 [YGL256W] or ADH3 [YMR083W] | -
D-fructose 1-phosphate D-glyceraldehyde-3-phosphate-lyase | D-fructose 1-phosphate <-> D-glyceraldehyde + dihydroxyacetone phosphate | cytoplasm | - | FBA1 [YKL060C] | -
fructose-bisphosphate aldolase | D-fructose 1,6-bisphosphate <-> dihydroxyacetone phosphate + glyceraldehyde 3-phosphate | cytoplasm | - | FBA1 [YKL060C] | -
sedoheptulose 1,7-bisphosphate D-glyceraldehyde-3-phosphate-lyase | sedoheptulose 1,7-bisphosphate <-> D-erythrose 4-phosphate + dihydroxyacetone phosphate | cytoplasm | - | FBA1 [YKL060C] | -
triose-phosphate isomerase | dihydroxyacetone phosphate <-> glyceraldehyde 3-phosphate | cytoplasm | - | TPI1 [YDR050C] | -
glyceraldehyde-3-phosphate dehydrogenase | glyceraldehyde 3-phosphate + NAD + phosphate <-> 1,3-bisphospho-D-glycerate + H+ + NADH | cytoplasm | - | TDH3 [YGR192C] or TDH1 [YJL052W] or TDH2 [YJR009C] | -
diphosphoglyceromutase | 1,3-bisphospho-D-glycerate <-> 2,3-bisphospho-D-glyceric acid + H+ | cytoplasm | - | GPM1 [YKL152C] | -
phosphoglycerate kinase | 1,3-bisphospho-D-glycerate + ADP <-> 3-phosphonato-D-glycerate(3-) + ATP | cytoplasm | - | PGK1 [YCR012W] | -
phosphoglycerate mutase | 3-phosphonato-D-glycerate(3-) <-> 2-phospho-D-glyceric acid | cytoplasm | - | YOR283W or GPM1 [YKL152C] | -
enolase | 2-phospho-D-glyceric acid <-> H2O + phosphoenolpyruvate | cytoplasm | - | ERR2 [YPL281C] or ENO1 [YGR254W] or ENO2 [YHR174W] or ERR3 [YMR323W] or ERR1 [YOR393W] | -
pyruvate kinase | ADP + H+ + phosphoenolpyruvate -> ATP + pyruvate | cytoplasm | - | CDC19 [YAL038W] or PYK2 [YOR347C] | -
pyruvate decarboxylase | H+ + pyruvate -> acetaldehyde + CO2 | cytoplasm | - | PDC6 [YGR087C] or PDC1 [YLR044C] or PDC5 [YLR134W] | -
aldehyde dehydrogenase (acetaldehyde, NADP) | acetaldehyde + H2O + NADP(+) -> acetate + 2 H+ + NADPH | cytoplasm | - | ALD6 [YPL061W] | -
pyruvate decarboxylase (acetoin-forming) | acetaldehyde + H+ + pyruvate -> (R)-acetoin + CO2 | cytoplasm | - | PDC6 [YGR087C] or PDC1 [YLR044C] or PDC5 [YLR134W] | -
alcohol dehydrogenase, (acetaldehyde to ethanol) | acetaldehyde + H+ + NADH -> ethanol + NAD | cytoplasm | - | ADH5 [YBR145W] or ADH1 [YOL086C] | -
acetaldehyde dehydrogenase | acetaldehyde + H2O + NAD -> acetate + 2 H+ + NADH | cytoplasm | - | HFD1 [YMR110C] or ALD2 [YMR170C] or ALD5 [YER073W] or ALD4 [YOR374W] | -
hexokinase (D-fructose:ATP) | ATP + D-fructose -> ADP + D-fructose 6-phosphate + H+ | cytoplasm | - | NGK1 [YLR446W] or HXK1 [YFR053C] or HXK2 [YGL253W] | -
glucose-6-phosphate isomerase | D-glucose 6-phosphate <-> D-fructose 6-phosphate | cytoplasm | - | PGI1 [YBR196C] | -
phosphofructokinase | ATP + D-fructose 6-phosphate -> ADP + D-fructose 1,6-bisphosphate + H+ | cytoplasm | - | PFK1 [YGR240C] and PFK2 [YMR205C] | -
hexokinase (D-glucose:ATP) | ATP + D-glucose -> ADP + D-glucose 6-phosphate + H+ | cytoplasm | - | NGK1 [YLR446W] or GLK1 [YCL040W] or HXK1 [YFR053C] or HXK2 [YGL253W] or EMI2 [YDR516C] | -
hexokinase (D-mannose:ATP) | ATP + D-mannose -> ADP + D-mannose 6-phosphate + H+ | cytoplasm | - | NGK1 [YLR446W] or HXK1 [YFR053C] or HXK2 [YGL253W] | -
pyruvate dehydrogenase | CoA + NAD + pyruvate -> acetyl-CoA + CO2 + NADH | cytoplasm | - | PDB1 [YBR221C] and PDA1 [YER178W] and LPD1 [YFL018C] and PDX1 [YGR193C] and LAT1 [YNL071W] | -
alpha-D-Glucose 6-phosphate ketol-isomerase | alpha-D-Glucose 6-phosphate <-> beta-D-Glucose 6-phosphate | cytoplasm | - | YMR099C | -
D-glucose 1-epimerase | alpha-D-Glucose <-> beta-D-Glucose | cytoplasm | - | GAL10 [YBR019C] | -
phosphofructokinase (s7p) | ATP + sedoheptulose 7-phosphate -> ADP + H+ + sedoheptulose 1,7-bisphosphate | cytoplasm | - | PFK1 [YGR240C] and PFK2 [YMR205C] | -
sedoheptulose bisphosphatase | H2O + sedoheptulose 1,7-bisphosphate -> phosphate + sedoheptulose 7-phosphate | cytoplasm | - | SHB17 [YKR043C] | -

Genes: ADH4, ADH3, ALD6, FBA1, GPM1, ERR2, ENO1, ENO2, ERR3, ERR1, PGI1, TDH3, TDH1, TDH2, NGK1, HXK1, HXK2, GLK1, EMI2, PFK1, PFK2, PGK1, YOR283W, PDC6, PDC1, PDC5, PDB1, PDA1, LPD1, PDX1, LAT1, CDC19, PYK2, TPI1, ADH5, ADH1, HFD1, ALD2, ALD5, ALD4, SHB17, YMR099C, GAL10

Subsystem: Glycolysis / gluconeogenesis